Cardiolipin Biosynthesis CL(a-13:0/18:2(9Z,11Z)/i-20:0/i-16:0)[rac] (PW567914)

Organism: Bos taurus
Category: Metabolic
Propagated by homology from PW358906

Reactions among these elements:
1. Dihydroxyacetone phosphate + NADH => Glycerol 3-phosphate + NAD; catalysed by Glycerol-3-phosphate dehydrogenase [NAD(+)], cytoplasmic (GPD1)
2. Anteisotridecanoyl-CoA + Glycerol 3-phosphate => Coenzyme A + LysoPA(a-13:0/0:0); catalysed by Glycerol-3-phosphate acyltransferase
3. LysoPA(a-13:0/0:0) + (9Z,11Z)-Octadecadienoyl-CoA => PA(a-13:0/18:2(9Z,11Z)) + Coenzyme A; catalysed by 1-Acyl-sn-glycerol-3-phosphate acyltransferase epsilon
4. Cytidine triphosphate + PA(a-13:0/18:2(9Z,11Z)) => Pyrophosphate + CDP-DG(a-13:0/18:2(9Z,11Z)); catalysed by Phosphatidate cytidylyltransferase 2
5. CDP-DG(a-13:0/18:2(9Z,11Z)) + Glycerol 3-phosphate => PGP(a-13:0/18:2(9Z,11Z)) + Cytidine monophosphate; catalysed by CDP-diacylglycerol--glycerol-3-phosphate 3-phosphatidyltransferase, mitochondrial

Proteins:
Glycerol-3-phosphate dehydrogenase [NAD(+)], cytoplasmic (GPD1, Q5EA88); Glycerol-3-phosphate dehydrogenase [NAD(+)], cytoplasmic (GPD1, Q2HJE6); Phosphatidate cytidylyltransferase 2 (CDS2, A0JNC1); CDP-diacylglycerol--glycerol-3-phosphate 3-phosphatidyltransferase, mitochondrial (PGS1, Q2KJ28); Glycerol-3-phosphate acyltransferase; 1-Acyl-sn-glycerol-3-phosphate acyltransferase epsilon; Phosphatidylglycerophosphatase and protein-tyrosine phosphatase 1; Cardiolipin synthase

Genes in the diagram:
GPAM, AGPAT4, PTPMT1, CRLS1

Metabolites:
(9Z,11Z)-Octadecadienoyl-CoA; Anteisotridecanoyl-CoA; CDP-DG(a-13:0/18:2(9Z,11Z)); CDP-DG(i-20:0/i-16:0); Coenzyme A; Cytidine monophosphate; Cytidine triphosphate; Dihydroxyacetone phosphate; Glycerol 3-phosphate; Hydrogen Ion; LysoPA(a-13:0/0:0); NAD; NADH; PA(a-13:0/18:2(9Z,11Z)); PG(16:0/16:0); PGP(a-13:0/18:2(9Z,11Z)); Phosphate; Pyrophosphate; Water

Summary:
Cardiolipin (CL) is an important component of the inner mitochondrial membrane where it constitutes about 20% of the total lipid composition. It is essential for the optimal function of numerous enzymes that are involved in mitochondrial energy metabolism (Wikipedia). Cardiolipin biosynthesis occurs mainly in the mitochondria, but there also exists an alternative synthesis route for CDP-diacylglycerol that takes place in the endoplasmic reticulum. This second route may supplement this pathway. All membrane-localized enzymes are coloured dark green in the image. First, dihydroxyacetone phosphate (or glycerone phosphate) from glycolysis is used by the cytosolic enzyme glycerol-3-phosphate dehydrogenase [NAD(+)] to synthesize sn-glycerol 3-phosphate. Second, the mitochondrial outer membrane enzyme glycerol-3-phosphate acyltransferase esterifies an acyl-group to the sn-1 position of sn-glycerol 3-phosphate to form 1-acyl-sn-glycerol 3-phosphate (lysophosphatidic acid or LPA). Third, the enzyme 1-acyl-sn-glycerol-3-phosphate acyltransferase converts LPA into phosphatidic acid (PA or 1,2-diacyl-sn-glycerol 3-phosphate) by esterifying an acyl-group to the sn-2 position of the glycerol backbone. PA is then transferred to the inner mitochondrial membrane to continue cardiolipin synthesis. Fourth, magnesium-dependent phosphatidate cytidylyltransferase catalyzes the conversion of PA into CDP-diacylglycerol. Fifth, CDP-diacylglycerol--glycerol-3-phosphate 3-phosphatidyltransferase synthesizes phosphatidylglycerophosphate (PGP). Sixth, phosphatidylglycerophosphatase and protein-tyrosine phosphatase dephosphorylates PGP to form phosphatidylglycerol (PG). Last, cardiolipin synthase catalyzes the synthesis of cardiolipin by transferring a phosphatidyl group from a second CDP-diacylglycerol to PG. It requires a divalent metal cation cofactor.